Cardiolipin Biosynthesis CL(14:0/20:3(8Z,11Z,14Z)/20:3(8Z,11Z,14Z)/20:5(5Z,8Z,11Z,14Z,17Z)) (SMP0083340, PW084358)

Organism: Caenorhabditis elegans
Category: Metabolite Pathway / Metabolic

Summary
Cardiolipin (CL) is an important component of the inner mitochondrial membrane where it constitutes about 20% of the total lipid composition. It is essential for the optimal function of numerous enzymes that are involved in mitochondrial energy metabolism (Wikipedia). Cardiolipin biosynthesis occurs mainly in the mitochondria, but there also exists an alternative synthesis route for CDP-diacylglycerol that takes place in the endoplasmic reticulum. This second route may supplement this pathway. All membrane-localized enzymes are coloured dark green in the image. First, dihydroxyacetone phosphate (or glycerone phosphate) from glycolysis is used by the cytosolic enzyme glycerol-3-phosphate dehydrogenase [NAD(+)] to synthesize sn-glycerol 3-phosphate. Second, the mitochondrial outer membrane enzyme glycerol-3-phosphate acyltransferase esterifies an acyl-group to the sn-1 position of sn-glycerol 3-phosphate to form 1-acyl-sn-glycerol 3-phosphate (lysophosphatidic acid or LPA). Third, the enzyme 1-acyl-sn-glycerol-3-phosphate acyltransferase converts LPA into phosphatidic acid (PA or 1,2-diacyl-sn-glycerol 3-phosphate) by esterifying an acyl-group to the sn-2 position of the glycerol backbone. PA is then transferred to the inner mitochondrial membrane to continue cardiolipin synthesis. Fourth, magnesium-dependent phosphatidate cytidylyltransferase catalyzes the conversion of PA into CDP-diacylglycerol. Fifth, CDP-diacylglycerol--glycerol-3-phosphate 3-phosphatidyltransferase synthesizes phosphatidylglycerophosphate (PGP). Sixth, phosphatidylglycerophosphatase and protein-tyrosine phosphatase dephosphorylates PGP to form phosphatidylglycerol (PG). Last, cardiolipin synthase catalyzes the synthesis of cardiolipin by transferring a phosphatidyl group from a second CDP-diacylglycerol to PG.

Reactions
1. NADH + Dihydroxyacetone phosphate + Hydrogen Ion => NAD + Glycerol 3-phosphate; enzyme: Glycerol-3-phosphate dehydrogenase [NAD(+)], cytoplasmic (gpdh-2)
2. Tetradecanoyl-CoA + Glycerol 3-phosphate => Coenzyme A + LPA(14:0/0:0); enzyme: Probable glycerol-3-phosphate acyltransferase, mitochondrial (acl-6)
3. Dihomo-gamma-Linolenoyl-CoA + LPA(14:0/0:0) => Coenzyme A + PA(14:0/20:3(8Z,11Z,14Z)); enzyme: Putative 1-acyl-sn-glycerol-3-phosphate acyltransferase acl-1 (acl-1)
4. Transport: PA(14:0/20:3(8Z,11Z,14Z)) [Mitochondrial Outer Membrane] => PA(14:0/20:3(8Z,11Z,14Z)) [Mitochondrial Inner Membrane]
5. Cytidine triphosphate + PA(14:0/20:3(8Z,11Z,14Z)) => CDP-DG(14:0/20:3(8Z,11Z,14Z)) + Pyrophosphate; enzyme: Phosphatidate cytidylyltransferase (cdgs-1); EC 2.7.7.41
6. CDP-DG(14:0/20:3(8Z,11Z,14Z)) + Glycerol 3-phosphate => Cytidine monophosphate + PGP(14:0/20:3(8Z,11Z,14Z)); enzyme: CDP-diacylglycerol--glycerol-3-phosphate 3-phosphatidyltransferase (pgs-1); EC 2.7.8.5
7. Water + PGP(14:0/20:3(8Z,11Z,14Z)) => PG(14:0/20:3(8Z,11Z,14Z)) + Phosphate; enzyme: Uncharacterized protein (F13D11.3)
8. PG(14:0/20:3(8Z,11Z,14Z)) + CDP-DG(20:3(8Z,11Z,14Z)/20:5(5Z,8Z,11Z,14Z,17Z)) => Cytidine monophosphate + CL(14:0/20:3(8Z,11Z,14Z)/20:3(8Z,11Z,14Z)/20:5(5Z,8Z,11Z,14Z,17Z)); enzyme: Probable cardiolipin synthase (CMP-forming) (crls-1)

Linked pathways
Glycolysis via Dihydroxyacetone phosphate

Proteins
Probable glycerol-3-phosphate dehydrogenase 2 (gpdh-2, P34517); Probable cardiolipin synthase (CMP-forming) (crls-1, O01916); Uncharacterized protein (F13D11.3, Q19388); CDP-diacylglycerol--glycerol-3-phosphate 3-phosphatidyltransferase (pgs-1, Q9BL79); Phosphatidate cytidylyltransferase (cdgs-1, P53439); Putative 1-acyl-sn-glycerol-3-phosphate acyltransferase acl-1 (acl-1, Q93841); Probable glycerol-3-phosphate acyltransferase, mitochondrial (acl-6, Q22949)

Metabolites
CDP-DG(14:0/20:3(8Z,11Z,14Z)); CDP-DG(20:3(8Z,11Z,14Z)/20:5(5Z,8Z,11Z,14Z,17Z)); CL(14:0/20:3(8Z,11Z,14Z)/20:3(8Z,11Z,14Z)/20:5(5Z,8Z,11Z,14Z,17Z)); Coenzyme A; Cytidine monophosphate; Cytidine triphosphate; Dihomo-gamma-Linolenoyl-CoA; Dihydroxyacetone phosphate; Glycerol 3-phosphate; Hydrogen Ion; LPA(14:0/0:0); NAD; NADH; PA(14:0/20:3(8Z,11Z,14Z)); PG(14:0/20:3(8Z,11Z,14Z)); PGP(14:0/20:3(8Z,11Z,14Z)); Phosphate; Pyrophosphate; Tetradecanoyl-CoA; Water

References
PMID 22409430, PMID 28978773, PMID 26121959, PMID 7906398, PMID 9851916, PMID 24449268